One subsystem of AGORA 1.03 Acinetobacter lwoffii WJ10621, a genome-scale metabolic model of Acinetobacter lwoffii WJ10621: 4 reactions and 5 genes.

reaction | equation | compartment | EC | gene rule | PMID
Aminobutyraldehyde Dehydrogenase | 4-Aminobutanal + H2O + NAD+ => 4-Aminobutanoate + 2 H+ + NADH | cytosol | 1.2.1.-, 1.2.1.19, 1.2.1.3 | (g.23426.CDS.1804 or g.23426.CDS.566) or g.23426.CDS.925 | -
4-Aminobutyraldehyde:nad[c]+ oxidoreductase | 4-Aminobutanal + H2O + NADP+ <=> 4-Aminobutanoate + 2 H+ + NADPH | cytosol | - | g.23426.CDS.1804 or g.23426.CDS.566 | -
Aspartate 1-Decarboxylase | L-aspartate(1-) + H+ => beta-alanine + CO2 | cytosol | 4.1.1.11, 4.1.1.15 | 1046625.3.peg.2657 or 1046625.3.peg.2664 | -
Beta-Aminopropion Aldehyde:NAD+ Oxidoreductase | beta-Aminopropion aldehyde + H2O + NAD+ => beta-alanine + 2 H+ + NADH | cytosol | - | g.23426.CDS.566 or g.23426.CDS.1804 | -

Genes: g.23426.CDS.1804, g.23426.CDS.566, g.23426.CDS.925, 1046625.3.peg.2657, 1046625.3.peg.2664

Subsystem: beta-Alanine metabolism